AGORA2 Clostridium butyricum 60E 3: N-glycan degradation
Organism: Clostridium butyricum 60E 3
5 reactions and 14 genes.

1. CMP-N-acetylneuraminate:alpha-N-acetylneuraminyl-2,3-beta-D-galactoside alpha-2,8-N-acetylneuraminyltransferase
   CMP-N-acetyl-beta-neuraminate(2-) + alpha-N-acetylneuraminosyl-(2->3)-beta-D-galactosyl-(1->4)-beta-D-glucosylceramide(1-) ⇌ CMP + GD3 + H+  (cytosol)
   Genes: HMPREF1084_RS07510

2. CMP-N-acetylneuraminate:alpha-N-acetylneuraminyl-2,3-beta-D-galactoside alpha-2,8-N-acetylneuraminyltransferase
   alpha-N-Acetylneuraminyl-2,3-beta-D-galactosyl-R + CMP-N-acetyl-beta-neuraminate(2-) ⇌ alpha-N-Acetylneuraminyl-2,8-alpha-N-acetylneuraminyl-2,3-beta-D- galactosyl-R + CMP + H+  (cytosol)
   Genes: HMPREF1084_RS07510

3. Acylneuraminyl hydrolase
   N-acetylneuraminate + GT1b ⇌ GQ1 + H2O  (cytosol)
   Genes: HMPREF1084_RS00795 or HMPREF1084_RS12880 or HMPREF1084_RS13015 or FF104_RS02310 or HMPREF1084_RS00105 or HMPREF1084_RS11290 or HMPREF1084_RS19210

4. Acylneuraminyl hydrolase
   N-acetylneuraminate + D-galactosyl-N-acylsphingosine + H+ ⇌ N-Acetylneuraminyl-Galactosylceramide + H2O  (cytosol)
   Genes: FF104_RS02310 or HMPREF1084_RS00795 or HMPREF1084_RS12880 or HMPREF1084_RS13015 or HMPREF1084_RS11290 or HMPREF1084_RS19210 or HMPREF1084_RS00105

5. D-Galactosyl-N-acetyl-D-galactosaminyl-(N-acetylneuraminyl)-D- galactosyl-D-glucosylceramide galactohydrolase
   ganglioside GM1 + H2O ⇌ N-Acetyl-D-galactosaminyl-1,4-beta-N-acetylneuraminyl-2,3-alpha-D- galactosyl-1,4-beta-D-glucosylceramide + D-Galactose  (cytosol)
   Genes: HMPREF1084_RS19395 or WP_002582878.1 or HMPREF1084_RS01225 or WP_035778697.1 or HMPREF1084_RS12925 or HMPREF1084_RS01250